A KEGG organism pathway
Organism: Bacillus velezensis AS43.3 (Prokaryotes > Bacteria > Bacilli > Bacillus)
Projected from a reference pathway through KEGG orthologs, so not all of it need apply to this organism.

[Reactions]
Catechol => 2-Hydroxymuconate semialdehyde. Catechol + Oxygen <=> 2-Hydroxymuconate semialdehyde (R00816, EC 1.13.11.2). Catalysed by catechol 2,3-dioxygenase: B938_04050.
2-Hydroxymuconate <=> gamma-Oxalocrotonate (R03966, EC 5.3.2.6). Catalysed by 4-oxalocrotonate tautomerase: B938_17795.
4-Methylcatechol => 2-Hydroxy-5-methyl-cis,cis-muconic semialdehyde. 4-Methylcatechol + Oxygen <=> 2-Hydroxy-5-methyl-cis,cis-muconic semialdehyde (R05295, EC 1.13.11.2). Catalysed by catechol 2,3-dioxygenase: B938_04050.
2-Hydroxy-5-methyl-cis,cis-muconate <=> 2-Oxo-5-methyl-cis-muconate (R05389, EC 5.3.2.6). Catalysed by 4-oxalocrotonate tautomerase: B938_17795.
2-Carboxy-2,5-dihydro-5-oxofuran-2-acetate => 2-Oxo-2,3-dihydrofuran-5-acetate. 2-Carboxy-2,5-dihydro-5-oxofuran-2-acetate <=> 2-Oxo-2,3-dihydrofuran-5-acetate + CO2 (R03470, EC 4.1.1.44). Catalysed by 4-carboxymuconolactone decarboxylase: B938_15750, B938_19385.
2,3-Dihydroxytoluene => 2-Hydroxy-6-keto-2,4-heptadienoate. 2,3-Dihydroxytoluene + Oxygen <=> 2-Hydroxy-6-keto-2,4-heptadienoate (R04089, EC 1.13.11.2). Catalysed by catechol 2,3-dioxygenase: B938_04050.
Phenol => 4-Hydroxybenzoate. 4-Hydroxybenzoate <=> Phenol + CO2 (R01238, EC 4.1.1.61). Catalysed by vanillate/4-hydroxybenzoate decarboxylase subunit C: B938_01670; flavin prenyltransferase: B938_01665; vanillate/4-hydroxybenzoate decarboxylase subunit D: B938_01675.
4-Hydroxyphenylacetate => 3,4-Dihydroxyphenylacetate. 4-Hydroxyphenylacetate + Oxygen + NADH + H+ <=> 3,4-Dihydroxyphenylacetate + NAD+ + H2O (R02698, EC 1.14.14.9). Catalysed by 4-hydroxyphenylacetate 3-monooxygenase: B938_01060.
3-Vinylcatechol => 2-Hydroxy-6-oxoocta-2,4,7-trienoate. 3-Vinylcatechol + Oxygen <=> 2-Hydroxy-6-oxoocta-2,4,7-trienoate (R05404, EC 1.13.11.2). Catalysed by catechol 2,3-dioxygenase: B938_04050.
1-Hydroxymethylnaphthalene => 1-Naphthaldehyde. 1-Hydroxymethylnaphthalene + NAD+ <=> 1-Naphthaldehyde + NADH + H+ (R06917, EC 1.1.1.1). Catalysed by S-(hydroxymethyl)glutathione dehydrogenase / alcohol dehydrogenase: B938_01540, B938_02700; alcohol dehydrogenase, propanol-preferring: B938_09025.
(2-Naphthyl)methanol => 2-Naphthaldehyde. (2-Naphthyl)methanol + NAD+ <=> 2-Naphthaldehyde + NADH + H+ (R06927, EC 1.1.1.1). Catalysed by S-(hydroxymethyl)glutathione dehydrogenase / alcohol dehydrogenase: B938_01540, B938_02700; alcohol dehydrogenase, propanol-preferring: B938_09025.

The pathway described above: Degradation of aromatic compounds - Bacillus velezensis AS43.3
KEGG pathway bamp01220
Class: Pathway map
